Microbial metabolism in diverse environments - Mycolicibacterium aubagnense (part 2 of 2)
KEGG pathway maub01120
Organism: Mycolicibacterium aubagnense (Prokaryotes > Bacteria > Actinomycetota > Mycolicibacterium)
The steps and any description are KEGG's general ones. This genome's genes are matched to them by orthology.
Only part of this genome's gene assignments is listed here.

## Further reactions
Hydrogen sulfide + O-Acetyl-L-serine <=> Acetate + L-Cysteine. O-Acetyl-L-serine + Hydrogen sulfide <=> L-Cysteine + Acetate (R00897, EC 2.5.1.47). Catalysed by cysteine synthase: MAUB_28470, MAUB_49570.
L-Serine <=> 5,10-Methylenetetrahydromethanopterin. L-Serine + 5,6,7,8-Tetrahydromethanopterin <=> 5,10-Methylenetetrahydromethanopterin + Glycine + H2O (R09099, EC 2.1.2.1). Catalysed by glycine hydroxymethyltransferase: glyA_1, glyA_2.
2-Phospho-D-glycerate <=> 3-Phospho-D-glycerate (R01518, EC 5.4.2.11). Catalysed by 2,3-bisphosphoglycerate-dependent phosphoglycerate mutase: gpmA (MAUB_24100).
alpha-D-Glucose 6-phosphate <=> beta-D-Fructose 6-phosphate (R02740, EC 5.3.1.9). Catalysed by glucose-6-phosphate isomerase: pgi.
Homogentisate <=> 4-Maleylacetoacetate. Homogentisate + Oxygen <=> 4-Maleylacetoacetate (R02519, EC 1.13.11.5). Catalysed by homogentisate 1,2-dioxygenase: hmgA_1 (MAUB_05750), hmgA_2 (MAUB_14600).
S-(Hydroxymethyl)glutathione <=> S-Formylglutathione. S-(Hydroxymethyl)glutathione + NAD+ <=> S-Formylglutathione + NADH + H+ (R06983, EC 1.1.1.284). Catalysed by S-(hydroxymethyl)glutathione dehydrogenase / alcohol dehydrogenase: MAUB_35450, MAUB_38850.
Methylamine <=> N-Methyl-L-glutamate. Methylamine + L-Glutamate <=> Ammonia + N-Methyl-L-glutamate (R01586, EC 2.1.1.21). Catalysed by methylamine---glutamate N-methyltransferase subunit B: MAUB_19820.
D-Gluconic acid <=> 6-Phospho-D-gluconate. ATP + D-Gluconic acid <=> ADP + 6-Phospho-D-gluconate (R01737, EC 2.7.1.12). Catalysed by gluconokinase: aroK_2 (MAUB_50490).
L-Aspartate 4-semialdehyde <=> (2S,4S)-4-Hydroxy-2,3,4,5-tetrahydrodipicolinate. L-Aspartate 4-semialdehyde + Pyruvate <=> (2S,4S)-4-Hydroxy-2,3,4,5-tetrahydrodipicolinate + H2O (R10147, EC 4.3.3.7). Catalysed by 4-hydroxy-tetrahydrodipicolinate synthase: MAUB_44170, dapA (MAUB_56170).
Pimeloyl-CoA <=> 6-Carboxyhex-2-enoyl-CoA. Pimeloyl-CoA + NAD+ <=> 6-Carboxyhex-2-enoyl-CoA + NADH + H+ (R05311, EC 1.3.1.62). Catalysed by pimeloyl-CoA dehydrogenase small subunit: MAUB_12200.
3-Hydroxypimeloyl-CoA <=> 3-Oxopimeloyl-CoA. 3-Hydroxypimeloyl-CoA + NAD+ <=> 3-Oxopimeloyl-CoA + NADH + H+ (R05305, EC 1.1.1.35). Catalysed by 3-hydroxyacyl-CoA dehydrogenase / enoyl-CoA hydratase / 3-hydroxybutyryl-CoA epimerase: MAUB_39830.
3-Oxopimeloyl-CoA <=> Glutaryl-CoA. 3-Oxopimeloyl-CoA + CoA <=> Glutaryl-CoA + Acetyl-CoA (R05586, EC 2.3.1.16). Catalysed by acetyl-CoA acyltransferase: MAUB_13950, MAUB_02260, ltp1, MAUB_43880, MAUB_47400, MAUB_52510.
Xanthine <=> Urate. Xanthine + NAD+ + H2O <=> Urate + NADH + H+ (R02103, EC 1.17.1.4). Catalysed by xanthine dehydrogenase YagR molybdenum-binding subunit: MAUB_10540; xanthine dehydrogenase YagS FAD-binding subunit: MAUB_10560; xanthine dehydrogenase YagT iron-sulfur-binding subunit: MAUB_10550.
Urate <=> 5-Hydroxyisourate. Urate + Oxygen + H2O <=> 5-Hydroxyisourate + Hydrogen peroxide (R02106, EC 1.7.3.3). Catalysed by urate oxidase: MAUB_52830.
5-Hydroxyisourate <=> 5-Hydroxy-2-oxo-4-ureido-2,5-dihydro-1H-imidazole-5-carboxylate. 5-Hydroxyisourate + H2O <=> 5-Hydroxy-2-oxo-4-ureido-2,5-dihydro-1H-imidazole-5-carboxylate (R06601, EC 3.5.2.17). Catalysed by 5-hydroxyisourate hydrolase: MAUB_52810.
5-Hydroxy-2-oxo-4-ureido-2,5-dihydro-1H-imidazole-5-carboxylate <=> (S)-Allantoin. 5-Hydroxy-2-oxo-4-ureido-2,5-dihydro-1H-imidazole-5-carboxylate <=> (S)-Allantoin + CO2 (R06604, EC 4.1.1.97). Catalysed by 2-oxo-4-hydroxy-4-carboxy-5-ureidoimidazoline decarboxylase: MAUB_27990, MAUB_52820.
(S)-Allantoin <=> Allantoate. (S)-Allantoin + H2O <=> Allantoate (R02425, EC 3.5.2.5). Catalysed by allantoinase: allB (MAUB_11520); allantoinase: MAUB_39780.
Allantoate <=> (S)-Ureidoglycolate + Urea. Allantoate + H2O <=> (S)-Ureidoglycolate + Urea (R02422, EC 3.5.3.4). Catalysed by allantoicase: alc_1 (MAUB_11500), alc_2 (MAUB_39790).
Urea <=> HCO3- + Ammonia. Urea + 2 H2O <=> HCO3- + 2 Ammonia (R13420, EC 3.5.1.5). Catalysed by urease subunit alpha: ureC (MAUB_07150); urease subunit beta: ureB (MAUB_07160); urease subunit gamma: ureA (MAUB_07170).
Ammonia <=> L-Glutamine. ATP + L-Glutamate + Ammonia <=> ADP + Orthophosphate + L-Glutamine (R00253, EC 6.3.1.2). Catalysed by glutamine synthetase: glnN (MAUB_05870), glnT_1 (MAUB_19800), glnT_2 (MAUB_31210), glnA_1 (MAUB_32690), glnA_2 (MAUB_49350), glnA_3 (MAUB_51370), glnA_4 (MAUB_51440).
(S)-Allantoin <=> (R)(-)-Allantoin (R03925, EC 5.1.99.3). Catalysed by allantoin racemase: MAUB_11510, MAUB_39770.
1,3,7-Trimethyluric acid <=> 3,6,8-Trimethylallantoin. 1,3,7-Trimethyluric acid + Oxygen + 2 H2O <=> 3,6,8-Trimethylallantoin + CO2 + Hydrogen peroxide (R07981, EC 1.7.3.3). Catalysed by urate oxidase: MAUB_52830.
Acrylic acid <=> Acrylamide. Acrylic acid + Ammonia <=> Acrylamide + H2O (R05551, EC 3.5.1.4). Catalysed by amidase: MAUB_49890, MAUB_55130.
3'-Phosphoadenylyl sulfate <=> Adenylyl sulfate. 3'-Phosphoadenylyl sulfate + H2O <=> Adenylyl sulfate + Orthophosphate (R00508, EC 3.1.3.7). Catalysed by 3'(2'), 5'-bisphosphate nucleotidase: MAUB_45810; bifunctional oligoribonuclease and PAP phosphatase NrnA: MAUB_55700.
O-Succinyl-L-homoserine + Hydrogen sulfide <=> L-Homocysteine + Succinate (R01288, EC 2.5.1.48, 2.5.1.-). Catalysed by cystathionine gamma-synthase: MAUB_43190; O-succinylhomoserine sulfhydrylase: metZ (MAUB_25540).
Hydrogen sulfide <=> Polysulfide. n Hydrogen sulfide + n Quinone <=> Polysulfide + n Hydroquinone (R10152, EC 1.8.5.4). Catalysed by sulfide:quinone oxidoreductase: MAUB_48960.
Methanethiol <=> Dimethyl sulfide. S-Adenosyl-L-methionine + Methanethiol <=> S-Adenosyl-L-homocysteine + Dimethyl sulfide (R11546, EC 2.1.1.334). Catalysed by methanethiol S-methyltransferase: MAUB_49450.
Thiosulfate <=> Sulfite. Thiosulfate + Cyanide ion <=> Sulfite + Thiocyanate (R01931, EC 2.8.1.1). Catalysed by thiosulfate/3-mercaptopyruvate sulfurtransferase: sseA (MAUB_17560), MAUB_27260, MAUB_39310.
D-Glucose 1-phosphate <=> UDP-glucose. UTP + D-Glucose 1-phosphate <=> Diphosphate + UDP-glucose (R00289, EC 2.7.7.9). Catalysed by UTP--glucose-1-phosphate uridylyltransferase: galU (MAUB_41870).
UDP-glucose <=> UDP-glucuronate. UDP-glucose + H2O + 2 NAD+ <=> UDP-glucuronate + 2 NADH + 2 H+ (R00286, EC 1.1.1.22). Catalysed by UDPglucose 6-dehydrogenase: MAUB_04070, MAUB_38050.
O-Phospho-L-serine <=> L-Serine. O-Phospho-L-serine + H2O <=> L-Serine + Orthophosphate (R00582, EC 3.1.3.3). Catalysed by phosphoserine phosphatase: serB (MAUB_11450).
Ethanol <=> Acetaldehyde. Ethanol + NADP+ <=> Acetaldehyde + NADPH + H+ (R00746, EC 1.1.1.2). Catalysed by alcohol dehydrogenase (NADP+): adhC2 (MAUB_11610).
Ethanol <=> Acetaldehyde. Ethanol + NAD+ <=> Acetaldehyde + NADH + H+ (R00754, EC 1.1.1.1). Catalysed by alcohol dehydrogenase: MAUB_25730; S-(hydroxymethyl)glutathione dehydrogenase / alcohol dehydrogenase: MAUB_35450, MAUB_38850; alcohol dehydrogenase, propanol-preferring: adhA (MAUB_08680), MAUB_18820.
D-Fructose 1-phosphate <=> Glycerone phosphate. D-Fructose 1-phosphate <=> Glycerone phosphate + D-Glyceraldehyde (R02568, EC 4.1.2.13). Catalysed by fructose-bisphosphate aldolase, class II: fbaA, fba.
alpha-D-Glucose <=> beta-D-Glucose (R01602, EC 5.1.3.3). Catalysed by aldose 1-epimerase: MAUB_38500.
beta-D-Glucose <=> beta-D-Glucose 6-phosphate. ATP + beta-D-Glucose <=> ADP + beta-D-Glucose 6-phosphate (R01600, EC 2.7.1.2). Catalysed by glucokinase: MAUB_22530.
beta-D-Glucose <=> beta-D-Glucose 6-phosphate. Polyphosphate + beta-D-Glucose <=> Polyphosphate + beta-D-Glucose 6-phosphate (R02187, EC 2.7.1.63). Catalysed by polyphosphate glucokinase: MAUB_56780.
alpha-D-Glucose <=> alpha-D-Glucose 6-phosphate. ATP + alpha-D-Glucose <=> ADP + alpha-D-Glucose 6-phosphate (R01786, EC 2.7.1.2). Catalysed by glucokinase: MAUB_22530.
alpha-D-Glucose <=> alpha-D-Glucose 6-phosphate. Polyphosphate + alpha-D-Glucose <=> Polyphosphate + alpha-D-Glucose 6-phosphate (R02189, EC 2.7.1.63). Catalysed by polyphosphate glucokinase: MAUB_56780.
D-Glucose 1-phosphate <=> alpha-D-Glucose 6-phosphate (R00959, EC 5.4.2.2). Catalysed by phosphoglucomutase: pgm (MAUB_14260).
Butanal <=> Butanoyl-CoA. Butanal + CoA + NAD+ <=> Butanoyl-CoA + NADH + H+ (R01172, EC 1.2.1.10). Catalysed by acetaldehyde dehydrogenase: mhpF, MAUB_47420.
Benzoyl phosphate <=> Benzoate. Benzoyl phosphate + H2O <=> Benzoate + Orthophosphate (R01421, EC 3.6.1.7). Catalysed by acylphosphatase: acyP (MAUB_54380).
Delta4-Dafachronic acid <=> (25S)-3-Oxocholest-4-en-26-oyl-CoA. ATP + Delta4-Dafachronic acid + CoA <=> AMP + Diphosphate + (25S)-3-Oxocholest-4-en-26-oyl-CoA (R10770, EC 6.2.1.42). Catalysed by 3-oxocholest-4-en-26-oate---CoA ligase: MAUB_12020.
(25S)-3-Oxocholest-4-en-26-oyl-CoA <=> 3-Oxocholest-4,24-dien-26-oyl-CoA. (25S)-3-Oxocholest-4-en-26-oyl-CoA + Acceptor <=> 3-Oxocholest-4,24-dien-26-oyl-CoA + Reduced acceptor (R13463, EC 1.3.99.-). Catalysed by 3-oxocholest-4-en-26-oyl-CoA dehydrogenase beta subunit: MAUB_26000.
Cholest-4-en-3-one <=> (25R)-3-Oxocholest-4-en-26-oate. Cholest-4-en-3-one + 6 Reduced [2Fe-2S] ferredoxin + 3 Oxygen <=> (25R)-3-Oxocholest-4-en-26-oate + 6 Oxidized [2Fe-2S] ferredoxin + 4 H2O (R11361, EC 1.14.15.28). Catalysed by cholest-4-en-3-one 26-monooxygenase: MAUB_26100.
(25R)-3-Oxocholest-4-en-26-oate <=> (25R)-3-Oxocholest-4-en-26-oyl-CoA. (25R)-3-Oxocholest-4-en-26-oate + ATP + CoA <=> (25R)-3-Oxocholest-4-en-26-oyl-CoA + AMP + Diphosphate (R13461, EC 6.2.1.42). Catalysed by 3-oxocholest-4-en-26-oate---CoA ligase: MAUB_12020.
Pyridoxamine <=> Pyridoxal. Pyridoxamine + H2O + Oxygen <=> Pyridoxal + Ammonia + Hydrogen peroxide (R01710, EC 1.4.3.5). Catalysed by pyridoxamine 5'-phosphate oxidase: pdxH (MAUB_40310).
Pyridoxine <=> Pyridoxal. Pyridoxine + Oxygen <=> Pyridoxal + Hydrogen peroxide (R01711, EC 1.4.3.5). Catalysed by pyridoxamine 5'-phosphate oxidase: pdxH.
L-Homoserine <=> O-Phospho-L-homoserine. ATP + L-Homoserine <=> ADP + O-Phospho-L-homoserine (R01771, EC 2.7.1.39). Catalysed by homoserine kinase: thrB (MAUB_46070).
O-Phospho-L-homoserine <=> L-Threonine. O-Phospho-L-homoserine + H2O <=> L-Threonine + Orthophosphate (R01466, EC 4.2.3.1). Catalysed by threonine synthase: thrC_1 (MAUB_11750), thrC_2 (MAUB_46060).
L-Threonine <=> Glycine. L-Threonine <=> Glycine + Acetaldehyde (R00751, EC 4.1.2.48). Catalysed by threonine aldolase: ltaE (MAUB_50160).
L-Homoserine <=> L-Aspartate 4-semialdehyde. L-Homoserine + NAD+ <=> L-Aspartate 4-semialdehyde + NADH + H+ (R01773, EC 1.1.1.3). Catalysed by homoserine dehydrogenase: MAUB_46050.
L-Homoserine <=> L-Aspartate 4-semialdehyde. L-Homoserine + NADP+ <=> L-Aspartate 4-semialdehyde + NADPH + H+ (R01775, EC 1.1.1.3). Catalysed by homoserine dehydrogenase: MAUB_46050.
L-Homoserine <=> O-Succinyl-L-homoserine. Succinyl-CoA + L-Homoserine <=> CoA + O-Succinyl-L-homoserine (R01777, EC 2.3.1.46). Catalysed by homoserine O-acetyltransferase/O-succinyltransferase: metX (MAUB_18440).
Androstenedione <=> Androsta-1,4-diene-3,17-dione. Androstenedione + Acceptor <=> Androsta-1,4-diene-3,17-dione + Reduced acceptor (R09884, EC 1.3.99.4). Catalysed by 3-oxosteroid 1-dehydrogenase: ksdD (MAUB_26370).
Androsta-1,4-diene-3,17-dione <=> 9alpha-Hydroxyandrosta-1,4-diene-3,17-dione. Androsta-1,4-diene-3,17-dione + 2 Reduced ferredoxin + 2 H+ + Oxygen <=> 9alpha-Hydroxyandrosta-1,4-diene-3,17-dione + 2 Oxidized ferredoxin + H2O (R09860, EC 1.14.15.30). Catalysed by 3-ketosteroid 9alpha-monooxygenase subunit B: MAUB_13170, kshB (MAUB_27110).
Links 3-Hydroxy-5,9,17-trioxo-4,5:9,10-disecoandrosta-1(10),2-dien-4-oate and 3-[(3aS,4S,7aS)-7a-Methyl-1,5-dioxo-octahydro-1H-inden-4-yl]propanoate. 3-Hydroxy-5,9,17-trioxo-4,5:9,10-disecoandrosta-1(10),2-dien-4-oate + H2O <=> 3-[(3aS,4S,7aS)-7a-Methyl-1,5-dioxo-octahydro-1H-inden-4-yl]propanoate + (2Z,4Z)-2-Hydroxyhexa-2,4-dienoate (R09883, EC 3.7.1.17). Catalysed by 4,5:9,10-diseco-3-hydroxy-5,9,17-trioxoandrosta-1(10),2-diene-4-oate hydrolase: hsaD (MAUB_47460).
3-[(3aS,4S,7aS)-7a-Methyl-1,5-dioxo-octahydro-1H-inden-4-yl]propanoate <=> 3-[(3aS,4S,7aS)-7a-Methyl-1,5-dioxo-octahydro-1H-inden-4-yl]propanoyl-CoA. ATP + 3-[(3aS,4S,7aS)-7a-Methyl-1,5-dioxo-octahydro-1H-inden-4-yl]propanoate + CoA <=> AMP + Diphosphate + 3-[(3aS,4S,7aS)-7a-Methyl-1,5-dioxo-octahydro-1H-inden-4-yl]propanoyl-CoA (R10769, EC 6.2.1.41). Catalysed by HIP---CoA ligase: MAUB_12420, MAUB_58040.
3-[(3aS,4S,7aS)-7a-Methyl-1,5-dioxo-octahydro-1H-inden-4-yl]propanoyl-CoA <=> 3-[(3aS,4S,5R,7aS)-5-Hydroxy-7a-methyl-1-oxooctahydro-1H-inden-4-yl]propanoyl-CoA (R13475, EC 1.1.-.-). Catalysed by hydroxylacyl dehydrogenase: MAUB_26700.
Cyclohexanone <=> epsilon-Caprolactone. Cyclohexanone + Oxygen + NADPH + H+ <=> epsilon-Caprolactone + NADP+ + H2O (R02231, EC 1.14.13.22). Catalysed by cyclohexanone monooxygenase: MAUB_12640.
N-Succinyl-LL-2,6-diaminoheptanedioate <=> LL-2,6-Diaminoheptanedioate. N-Succinyl-LL-2,6-diaminoheptanedioate + H2O <=> Succinate + LL-2,6-Diaminoheptanedioate (R02734, EC 3.5.1.18). Catalysed by succinyl-diaminopimelate desuccinylase: dapE (MAUB_44640).
LL-2,6-Diaminoheptanedioate <=> meso-2,6-Diaminoheptanedioate (R02735, EC 5.1.1.7). Catalysed by diaminopimelate epimerase: dapF (MAUB_56530).
meso-2,6-Diaminoheptanedioate <=> L-Lysine. meso-2,6-Diaminoheptanedioate <=> L-Lysine + CO2 (R00451, EC 4.1.1.20). Catalysed by diaminopimelate decarboxylase: lysA_1 (MAUB_42270), lysA_2 (MAUB_46040).
L-Fuculose 1-phosphate <=> (S)-Lactaldehyde + Glycerone phosphate. L-Fuculose 1-phosphate <=> Glycerone phosphate + (S)-Lactaldehyde (R02262, EC 4.1.2.17). Catalysed by L-fuculose-phosphate aldolase: MAUB_44160.
D-Fructose <=> D-Fructose 1-phosphate. Protein N(pi)-phospho-L-histidine + D-Fructose <=> Protein histidine + D-Fructose 1-phosphate (R03232, EC 2.7.1.202). Catalysed by fructose PTS system EIIBC or EIIC component: MAUB_34880.
2-Hydroxycyclohexan-1-one <=> 1-Oxa-2-oxo-3-hydroxycycloheptane. NADPH + 2-Hydroxycyclohexan-1-one + H+ + Oxygen <=> NADP+ + 1-Oxa-2-oxo-3-hydroxycycloheptane + H2O (R06622, EC 1.14.13.22). Catalysed by cyclohexanone monooxygenase: MAUB_12640.
2-Carboxy-2,5-dihydro-5-oxofuran-2-acetate <=> 2-Oxo-2,3-dihydrofuran-5-acetate. 2-Carboxy-2,5-dihydro-5-oxofuran-2-acetate <=> 2-Oxo-2,3-dihydrofuran-5-acetate + CO2 (R03470, EC 4.1.1.44). Catalysed by 4-carboxymuconolactone decarboxylase: MAUB_13370, pcaC-2 (MAUB_23800), pcaC_4 (MAUB_38950).
D-Allose 6-phosphate <=> D-Allulose 6-phosphate (R09030, EC 5.3.1.6). Catalysed by ribose 5-phosphate isomerase B: MAUB_30870, MAUB_48790.
3-Hydroxy-3-(4-methylpent-3-en-1-yl)glutaryl-CoA <=> 7-Methyl-3-oxo-6-octenoyl-CoA. 3-Hydroxy-3-(4-methylpent-3-en-1-yl)glutaryl-CoA <=> 7-Methyl-3-oxo-6-octenoyl-CoA + Acetate (R08090, EC 4.1.3.4). Catalysed by hydroxymethylglutaryl-CoA lyase: MAUB_14630.
7-Methyl-3-oxo-6-octenoyl-CoA <=> 5-Methylhex-4-enoyl-CoA + Acetyl-CoA. 7-Methyl-3-oxo-6-octenoyl-CoA + CoA <=> 5-Methylhex-4-enoyl-CoA + Acetyl-CoA (R08091, EC 2.3.1.16). Catalysed by acetyl-CoA acyltransferase: MAUB_13950, MAUB_02260, ltp1, MAUB_43880, MAUB_47400, MAUB_52510.
(2E)-5-Methylhexa-2,4-dienoyl-CoA <=> 3-Hydroxy-5-methylhex-4-enoyl-CoA. (2E)-5-Methylhexa-2,4-dienoyl-CoA + H2O <=> 3-Hydroxy-5-methylhex-4-enoyl-CoA (R08093, EC 4.2.1.17). Catalysed by enoyl-CoA hydratase: MAUB_03550, MAUB_11390, MAUB_43020, MAUB_48500; 3-hydroxyacyl-CoA dehydrogenase / enoyl-CoA hydratase / 3-hydroxybutyryl-CoA epimerase: MAUB_39830.
3-Hydroxy-5-methylhex-4-enoyl-CoA <=> 5-Methyl-3-oxo-4-hexenoyl-CoA. 3-Hydroxy-5-methylhex-4-enoyl-CoA + NAD+ <=> 5-Methyl-3-oxo-4-hexenoyl-CoA + NADH + H+ (R08094, EC 1.1.1.35). Catalysed by 3-hydroxyacyl-CoA dehydrogenase: MAUB_30040; 3-hydroxyacyl-CoA dehydrogenase / enoyl-CoA hydratase / 3-hydroxybutyryl-CoA epimerase: MAUB_39830.
5-Methyl-3-oxo-4-hexenoyl-CoA <=> 3-Methylcrotonyl-CoA. 5-Methyl-3-oxo-4-hexenoyl-CoA + CoA <=> 3-Methylcrotonyl-CoA + Acetyl-CoA (R08095, EC 2.3.1.16). Catalysed by acetyl-CoA acyltransferase: MAUB_13950, MAUB_02260, ltp1, MAUB_43880, MAUB_47400, MAUB_52510.
4-Hydroxyphenylglyoxylate <=> 4-Hydroxybenzaldehyde. 4-Hydroxyphenylglyoxylate <=> 4-Hydroxybenzaldehyde + CO2 (R02672, EC 4.1.1.7). Catalysed by benzoylformate decarboxylase: mdlC (MAUB_05080).
O-Phospho-L-serine <=> 3-Phosphonooxypyruvate. O-Phospho-L-serine + 2-Oxoglutarate <=> 3-Phosphonooxypyruvate + L-Glutamate (R04173, EC 2.6.1.52). Catalysed by phosphoserine aminotransferase: serC (MAUB_40260).
2,3,4,5-Tetrahydrodipicolinate <=> (2S,4S)-4-Hydroxy-2,3,4,5-tetrahydrodipicolinate. 2,3,4,5-Tetrahydrodipicolinate + NAD+ + H2O <=> (2S,4S)-4-Hydroxy-2,3,4,5-tetrahydrodipicolinate + NADH + H+ (R04198, EC 1.17.1.8). Catalysed by 4-hydroxy-tetrahydrodipicolinate reductase: dapB_2 (MAUB_38550), dapB_5 (MAUB_55930).
2,3,4,5-Tetrahydrodipicolinate <=> (2S,4S)-4-Hydroxy-2,3,4,5-tetrahydrodipicolinate. 2,3,4,5-Tetrahydrodipicolinate + NADP+ + H2O <=> (2S,4S)-4-Hydroxy-2,3,4,5-tetrahydrodipicolinate + NADPH + H+ (R04199, EC 1.17.1.8). Catalysed by 4-hydroxy-tetrahydrodipicolinate reductase: dapB_2, dapB_5.
Protoanemonin <=> cis-Acetylacrylate. Protoanemonin + H2O <=> cis-Acetylacrylate (R05510, EC 3.1.1.45). Catalysed by carboxymethylenebutenolidase: MAUB_01400, MAUB_56060.
2,3,4,5-Tetrahydrodipicolinate <=> N-Succinyl-2-L-amino-6-oxoheptanedioate. Succinyl-CoA + 2,3,4,5-Tetrahydrodipicolinate + H2O <=> CoA + N-Succinyl-2-L-amino-6-oxoheptanedioate (R04365, EC 2.3.1.117). Catalysed by 2,3,4,5-tetrahydropyridine-2,6-dicarboxylate N-succinyltransferase: dapD (MAUB_44560).
N-Succinyl-LL-2,6-diaminoheptanedioate <=> N-Succinyl-2-L-amino-6-oxoheptanedioate. N-Succinyl-LL-2,6-diaminoheptanedioate + 2-Oxoglutarate <=> N-Succinyl-2-L-amino-6-oxoheptanedioate + L-Glutamate (R04475, EC 2.6.1.17). Catalysed by acetylornithine/N-succinyldiaminopimelate aminotransferase: argD (MAUB_09510); N-succinyldiaminopimelate aminotransferase: MAUB_39710.
cis-4-Carboxymethylenebut-2-en-4-olide <=> 2-Maleylacetate. cis-4-Carboxymethylenebut-2-en-4-olide + H2O <=> 2-Maleylacetate (R03893, EC 3.1.1.45). Catalysed by carboxymethylenebutenolidase: MAUB_01400, MAUB_56060.
Parathion <=> Paraoxon. Parathion + [Reduced NADPH---hemoprotein reductase] + Oxygen <=> Paraoxon + [Oxidized NADPH---hemoprotein reductase] + Sulfur + H2O (R05259, EC 1.14.14.1). Catalysed by cytochrome P450 / NADPH-cytochrome P450 reductase: MAUB_44070.
1,2-Dichloroethane <=> 2-Chloroethanol. 1,2-Dichloroethane + H2O <=> 2-Chloroethanol + Hydrochloric acid (R05284, EC 3.8.1.5). Catalysed by haloalkane dehalogenase: dhmA2 (MAUB_29940), dhmA1 (MAUB_46580).
Chloroacetaldehyde <=> Chloroacetic acid. Chloroacetaldehyde + NAD+ + H2O <=> Chloroacetic acid + NADH + H+ (R05286, EC 1.2.1.3). Catalysed by aldehyde dehydrogenase (NAD+): MAUB_11260, MAUB_12470, MAUB_12720, MAUB_12810, MAUB_34970, MAUB_36110, MAUB_38920, MAUB_40920.
trans-1,3-Dichloropropene <=> trans-3-Chloro-2-propene-1-ol. trans-1,3-Dichloropropene + H2O <=> trans-3-Chloro-2-propene-1-ol + Hydrochloric acid (R05367, EC 3.8.1.5). Catalysed by haloalkane dehalogenase: dhmA2, dhmA1.
trans-3-Chloro-2-propene-1-ol <=> trans-3-Chloroallyl aldehyde. trans-3-Chloro-2-propene-1-ol + NAD+ <=> trans-3-Chloroallyl aldehyde + NADH + H+ (R05233, EC 1.1.1.1). Catalysed by alcohol dehydrogenase: MAUB_25730; S-(hydroxymethyl)glutathione dehydrogenase / alcohol dehydrogenase: MAUB_35450, MAUB_38850; alcohol dehydrogenase, propanol-preferring: adhA, MAUB_18820.
trans-3-Chloroallyl aldehyde <=> trans-3-Chloroacrylic acid. trans-3-Chloroallyl aldehyde + H2O <=> trans-3-Chloroacrylic acid + 2 H+ (R05237, EC 1.2.1.3). Catalysed by aldehyde dehydrogenase (NAD+): MAUB_11260, MAUB_12470, MAUB_12720, MAUB_12810, MAUB_34970, MAUB_36110, MAUB_38920, MAUB_40920.
cis-1,3-Dichloropropene <=> cis-3-Chloro-2-propene-1-ol. cis-1,3-Dichloropropene + H2O <=> cis-3-Chloro-2-propene-1-ol + Hydrochloric acid (R05368, EC 3.8.1.5). Catalysed by haloalkane dehalogenase: dhmA2, dhmA1.
cis-3-Chloro-2-propene-1-ol <=> cis-3-Chloroallyl aldehyde. cis-3-Chloro-2-propene-1-ol + NAD+ <=> cis-3-Chloroallyl aldehyde + NADH + H+ (R05234, EC 1.1.1.1). Catalysed by alcohol dehydrogenase: MAUB_25730; S-(hydroxymethyl)glutathione dehydrogenase / alcohol dehydrogenase: MAUB_35450, MAUB_38850; alcohol dehydrogenase, propanol-preferring: adhA, MAUB_18820.
cis-3-Chloroallyl aldehyde <=> cis-3-Chloroacrylic acid. cis-3-Chloroallyl aldehyde + H2O <=> cis-3-Chloroacrylic acid + 2 H+ (R05238, EC 1.2.1.3). Catalysed by aldehyde dehydrogenase (NAD+): MAUB_11260, MAUB_12470, MAUB_12720, MAUB_12810, MAUB_34970, MAUB_36110, MAUB_38920, MAUB_40920.
1,3,4,6-Tetrachloro-1,4-cyclohexadiene <=> 2,4,5-Trichloro-2,5-cyclohexadiene-1-ol. 1,3,4,6-Tetrachloro-1,4-cyclohexadiene + H2O <=> 2,4,5-Trichloro-2,5-cyclohexadiene-1-ol + Hydrochloric acid (R05369, EC 3.8.1.5). Catalysed by haloalkane dehalogenase: dhmA2, dhmA1.
2,4,5-Trichloro-2,5-cyclohexadiene-1-ol <=> 2,5-Dichloro-2,5-cyclohexadiene-1,4-diol. 2,4,5-Trichloro-2,5-cyclohexadiene-1-ol + H2O <=> 2,5-Dichloro-2,5-cyclohexadiene-1,4-diol + Hydrochloric acid (R05370, EC 3.8.1.5). Catalysed by haloalkane dehalogenase: dhmA2, dhmA1.
Benzoylacetyl-CoA <=> Benzoyl-CoA. Benzoylacetyl-CoA + CoA <=> Benzoyl-CoA + Acetyl-CoA (R05506, EC 2.3.1.16). Catalysed by acetyl-CoA acyltransferase: MAUB_13950, MAUB_02260, ltp1, MAUB_43880, MAUB_47400, MAUB_52510.
3-(3-Hydroxyphenyl)propanoic acid <=> 3-(2,3-Dihydroxyphenyl)propanoate. 3-(3-Hydroxyphenyl)propanoic acid + Oxygen + NADH + H+ <=> 3-(2,3-Dihydroxyphenyl)propanoate + H2O + NAD+ (R06786, EC 1.14.13.127). Catalysed by 3-(3-hydroxy-phenyl)propionate hydroxylase: MAUB_47450, mhpA.
Phenylpropanoate <=> cis-3-(Carboxy-ethyl)-3,5-cyclo-hexadiene-1,2-diol. Phenylpropanoate + Oxygen + NADH + H+ <=> cis-3-(Carboxy-ethyl)-3,5-cyclo-hexadiene-1,2-diol + NAD+ (R06782, EC 1.14.12.19). Catalysed by 3-phenylpropionate/trans-cinnamate dioxygenase ferredoxin component: hcaC.
cis-2-Chloro-4-carboxymethylenebut-2-en-1,4-olide <=> 2-Chloromaleylacetate. cis-2-Chloro-4-carboxymethylenebut-2-en-1,4-olide + H2O <=> 2-Chloromaleylacetate (R05511, EC 3.1.1.45). Catalysed by carboxymethylenebutenolidase: MAUB_01400, MAUB_56060.
trans-4-Carboxymethylenebut-2-en-4-olide <=> 2-Maleylacetate. trans-4-Carboxymethylenebut-2-en-4-olide + H2O <=> 2-Maleylacetate (R06838, EC 3.1.1.45). Catalysed by carboxymethylenebutenolidase: MAUB_01400, MAUB_56060.
Urea-1-carboxylate <=> CO2. Urea-1-carboxylate + H2O <=> 2 CO2 + 2 Ammonia (R00005, EC 3.5.1.54). Catalysed by allophanate hydrolase: atzF (MAUB_10600).
Biuret <=> Urea-1-carboxylate. Biuret + H2O <=> Urea-1-carboxylate + Ammonia (R05563, EC 3.5.1.84). Catalysed by biuret amidohydrolase: MAUB_11550.
Trimethylamine N-oxide <=> Trimethylamine. Trimethylamine + NADPH + H+ + Oxygen <=> Trimethylamine N-oxide + NADP+ + H2O (R05623, EC 1.14.13.148). Catalysed by trimethylamine monooxygenase: MAUB_30960.
Limonene-1,2-epoxide <=> Limonene-1,2-diol. Limonene-1,2-epoxide + H2O <=> Limonene-1,2-diol (R05784, EC 3.3.2.8). Catalysed by limonene-1,2-epoxide hydrolase: MAUB_56360.
2,5-Dichloro-carboxymethylenebut-2-en-4-olide <=> 2,5-Dichloro-4-oxohex-2-enedioate. 2,5-Dichloro-carboxymethylenebut-2-en-4-olide + H2O <=> 2,5-Dichloro-4-oxohex-2-enedioate (R06835, EC 3.1.1.45). Catalysed by carboxymethylenebutenolidase: MAUB_01400, MAUB_56060.
4'-Hydroxyacetophenone <=> 4-Hydroxyphenyl acetate. 4'-Hydroxyacetophenone + NADPH + H+ + Oxygen <=> 4-Hydroxyphenyl acetate + NADP+ + H2O (R06892, EC 1.14.13.84). Catalysed by 4-hydroxyacetophenone monooxygenase: MAUB_06770.
1-Hydroxymethylnaphthalene <=> 1-Naphthaldehyde. 1-Hydroxymethylnaphthalene + NAD+ <=> 1-Naphthaldehyde + NADH + H+ (R06917, EC 1.1.1.1). Catalysed by alcohol dehydrogenase: MAUB_25730; S-(hydroxymethyl)glutathione dehydrogenase / alcohol dehydrogenase: MAUB_35450, MAUB_38850; alcohol dehydrogenase, propanol-preferring: adhA, MAUB_18820.
(2-Naphthyl)methanol <=> 2-Naphthaldehyde. (2-Naphthyl)methanol + NAD+ <=> 2-Naphthaldehyde + NADH + H+ (R06927, EC 1.1.1.1). Catalysed by alcohol dehydrogenase: MAUB_25730; S-(hydroxymethyl)glutathione dehydrogenase / alcohol dehydrogenase: MAUB_35450, MAUB_38850; alcohol dehydrogenase, propanol-preferring: adhA, MAUB_18820.
2-Phenylacetamide <=> Phenylacetic acid. 2-Phenylacetamide + H2O <=> Phenylacetic acid + Ammonia (R02540, EC 3.5.1.4). Catalysed by amidase: MAUB_49890, MAUB_55130.
Phenylacetonitrile <=> Phenylacetic acid. Phenylacetonitrile + 2 H2O <=> Phenylacetic acid + Ammonia (R07855, EC 3.5.5.1). Catalysed by nitrilase: MAUB_32300.
alpha-Oxo-benzeneacetic acid <=> Benzaldehyde. alpha-Oxo-benzeneacetic acid <=> Benzaldehyde + CO2 (R01764, EC 4.1.1.7). Catalysed by benzoylformate decarboxylase: mdlC.
beta-1,2,3,4,5,6-Hexachlorocyclohexane <=> beta-2,3,4,5,6-Pentachlorocyclohexanol. beta-1,2,3,4,5,6-Hexachlorocyclohexane + H2O <=> beta-2,3,4,5,6-Pentachlorocyclohexanol + Hydrochloric acid (R07669, EC 3.8.1.5). Catalysed by haloalkane dehalogenase: dhmA2, dhmA1.
beta-2,3,4,5,6-Pentachlorocyclohexanol <=> beta-2,3,5,6-Tetrachloro-1,4-cyclohexanediol. beta-2,3,4,5,6-Pentachlorocyclohexanol + H2O <=> beta-2,3,5,6-Tetrachloro-1,4-cyclohexanediol + Hydrochloric acid (R07670, EC 3.8.1.5). Catalysed by haloalkane dehalogenase: dhmA2, dhmA1.
Thiobenzamide <=> Thiobenzamide S-oxide. Thiobenzamide + Oxygen + NADPH + H+ <=> Thiobenzamide S-oxide + NADP+ + H2O (R07836, EC 1.14.13.-). Catalysed by monooxygenase: ethA (MAUB_30600), MAUB_44060.
Thiobenzamide S-oxide <=> Thiobenzamide S,S-dioxide. Thiobenzamide S-oxide + NADPH + H+ + Oxygen <=> Thiobenzamide S,S-dioxide + NADP+ + H2O (R07837, EC 1.14.13.-). Catalysed by monooxygenase: ethA, MAUB_44060.
Benzonitrile <=> Benzoate. Benzonitrile + 2 H2O <=> Benzoate + Ammonia (R05591, EC 3.5.5.1). Catalysed by nitrilase: MAUB_32300.
Benzamide <=> Benzoate. Benzamide + H2O <=> Benzoate + Ammonia (R05590, EC 3.5.1.4). Catalysed by amidase: MAUB_49890, MAUB_55130.
2,4-Diamino-6-nitrotoluene <=> 2,4-Diamino-6-hydroxylaminotoluene (R08034, EC 1.12.99.6). Catalysed by hydrogenase large subunit: MAUB_20130; hydrogenase small subunit: MAUB_20120.
5-Fluoromuconolactone <=> 2-Maleylacetate. 5-Fluoromuconolactone + H2O <=> 2-Maleylacetate + Hydrofluoric acid (R08120, EC 3.1.1.45). Catalysed by carboxymethylenebutenolidase: MAUB_01400, MAUB_56060.
4-Fluoromuconolactone <=> 2-Maleylacetate. 4-Fluoromuconolactone + H2O <=> 2-Maleylacetate + Hydrofluoric acid (R08121, EC 3.1.1.45). Catalysed by carboxymethylenebutenolidase: MAUB_01400, MAUB_56060.
2,3,5-Trichlorodienelactone <=> 2,3,5-Trichloromaleylacetate. 2,3,5-Trichlorodienelactone + H2O <=> 2,3,5-Trichloromaleylacetate (R09136, EC 3.1.1.45). Catalysed by carboxymethylenebutenolidase: MAUB_01400, MAUB_56060.
3-Chloro-2-methyldienelactone <=> 3-Chloro-2-methylmaleylacetate. 3-Chloro-2-methyldienelactone + H2O <=> 3-Chloro-2-methylmaleylacetate (R09220, EC 3.1.1.45). Catalysed by carboxymethylenebutenolidase: MAUB_01400, MAUB_56060.
2-Chloro-5-methyl-cis-dienelactone <=> 2-Chloro-5-methylmaleylacetate. 2-Chloro-5-methyl-cis-dienelactone + H2O <=> 2-Chloro-5-methylmaleylacetate (R09222, EC 3.1.1.45). Catalysed by carboxymethylenebutenolidase: MAUB_01400, MAUB_56060.
(4S)-Limonene-1,2-epoxide <=> (1R,2R,4S)-Limonene-1,2-diol. (4S)-Limonene-1,2-epoxide + H2O <=> (1R,2R,4S)-Limonene-1,2-diol (R09387, EC 3.3.2.8). Catalysed by limonene-1,2-epoxide hydrolase: MAUB_56360.
Cholesterol <=> Cholest-4-en-3-one. Cholesterol + NAD+ <=> Cholest-4-en-3-one + NADH + H+ (R09920, EC 1.1.1.145, 5.3.3.1). Catalysed by 3beta-hydroxy-Delta5-steroid dehydrogenase / steroid Delta-isomerase: MAUB_43590.
5alpha-Androstane-3,17-dione <=> Androstenedione. 5alpha-Androstane-3,17-dione + Acceptor <=> Androstenedione + Reduced acceptor (R01834, EC 1.3.99.5). Catalysed by 3-oxo-5alpha-steroid 4-dehydrogenase: MAUB_04580.
3,24-Dioxocholest-4-en-26-oyl-CoA <=> 3-Oxochol-4-en-24-oyl-CoA. 3,24-Dioxocholest-4-en-26-oyl-CoA + CoA <=> 3-Oxochol-4-en-24-oyl-CoA + Propanoyl-CoA (R13467, EC 2.3.1.16). Catalysed by acetyl-CoA acyltransferase: MAUB_13950, MAUB_02260, ltp1, MAUB_43880, MAUB_47400, MAUB_52510.
3-Oxochol-4-en-24-oyl-CoA <=> 3-Oxochol-4,22-dien-24-oyl-CoA. 3-Oxochol-4-en-24-oyl-CoA + Acceptor <=> 3-Oxochol-4,22-dien-24-oyl-CoA + Reduced acceptor (R13468, EC 1.3.99.-). Catalysed by 3-oxochol-4-en-24-oyl-CoA dehydrogenase: fadE34 (MAUB_27190).
3,22-Dioxochol-4-en-24-oyl-CoA <=> 3-Oxopregnene-20-carboxyl-CoA. 3,22-Dioxochol-4-en-24-oyl-CoA + CoA <=> 3-Oxopregnene-20-carboxyl-CoA + Acetyl-CoA (R13471, EC 2.3.1.16). Catalysed by acetyl-CoA acyltransferase: MAUB_13950, MAUB_02260, ltp1, MAUB_43880, MAUB_47400, MAUB_52510.
3-Oxo-4,17-pregnadiene-20-carboxyl-CoA <=> 17-Hydroxy-3-oxo-4-pregnene-20-carboxyl-CoA. 3-Oxo-4,17-pregnadiene-20-carboxyl-CoA + H2O <=> 17-Hydroxy-3-oxo-4-pregnene-20-carboxyl-CoA (R13473, EC 4.2.1.-). Catalysed by 3-oxo-4,17-pregnadiene-20-carboxyl-CoA hydratase alpha subunit: MAUB_26450; 3-oxo-4,17-pregnadiene-20-carboxyl-CoA hydratase beta subunit: MAUB_26440.
17-Hydroxy-3-oxo-4-pregnene-20-carboxyl-CoA <=> Androstenedione. 17-Hydroxy-3-oxo-4-pregnene-20-carboxyl-CoA <=> Androstenedione + Propanoyl-CoA (R13474, EC 4.1.3.-). Catalysed by 17-hydroxy-3-oxo-4-pregnene-20-carboxyl-CoA lyase: MAUB_26430.
3-[(3aS,4S,5R,7aS)-5-Hydroxy-7a-methyl-1-oxooctahydro-1H-inden-4-yl]-3-oxopropanoyl-CoA <=> (3aS,4S,5R,7aS)-5-Hydroxy-7a-methyl-1-oxooctahydro-1H-indene-4-carboxyl-CoA + Acetyl-CoA. 3-[(3aS,4S,5R,7aS)-5-Hydroxy-7a-methyl-1-oxooctahydro-1H-inden-4-yl]-3-oxopropanoyl-CoA + CoA <=> (3aS,4S,5R,7aS)-5-Hydroxy-7a-methyl-1-oxooctahydro-1H-indene-4-carboxyl-CoA + Acetyl-CoA (R13479, EC 2.3.1.16). Catalysed by acetyl-CoA acyltransferase: MAUB_13950, MAUB_02260, ltp1, MAUB_43880, MAUB_47400, MAUB_52510.
(3aS,4S,5R,7aS)-5-Hydroxy-7a-methyl-1-oxooctahydro-1H-indene-4-carboxyl-CoA <=> (7aS)-7a-Methyl-1,5-dioxo-2,3,5,6,7,7a-hexahydro-1H-indene-4-carboxyl-CoA (R13480). Catalysed by hydroxylacyl dehydrogenase: MAUB_26700; acyl-CoA dehydrogenase: MAUB_26580.
(3R)-2-(2-carboxyethyl)-3-methyl-6-oxocyclohex-1-ene-1-carboxyl-CoA <=> 9-Carboxy-6-methyl-3,7-dioxononanoyl-CoA. (3R)-2-(2-carboxyethyl)-3-methyl-6-oxocyclohex-1-ene-1-carboxyl-CoA + H2O <=> 9-Carboxy-6-methyl-3,7-dioxononanoyl-CoA (R13482, EC 4.1.-.-). Catalysed by COCHEA-CoA hydrolase alpha subunit: MAUB_26560; COCHEA-CoA hydrolase beta subunit: MAUB_26570.
9-Carboxy-6-methyl-3,7-dioxononanoyl-CoA <=> 7-Carboxy-4-methyl-5-oxoheptanoyl-CoA. 9-Carboxy-6-methyl-3,7-dioxononanoyl-CoA + CoA <=> 7-Carboxy-4-methyl-5-oxoheptanoyl-CoA + Acetyl-CoA (R13483, EC 2.3.1.16). Catalysed by acetyl-CoA acyltransferase: MAUB_13950, MAUB_02260, ltp1, MAUB_43880, MAUB_47400, MAUB_52510.
Guanidine <=> Carboxyguanidine. ATP + Guanidine + HCO3- <=> ADP + Orthophosphate + Carboxyguanidine (R13626, EC 6.3.4.26). Catalysed by urea/guanidine carboxylase: MAUB_10610.
Carboxyguanidine <=> Urea-1-carboxylate. Carboxyguanidine + H2O <=> Urea-1-carboxylate + Ammonia (R13628, EC 3.5.1.140). Catalysed by carboxyguanidine deiminase: MAUB_10630; carboxyguanidine deiminase: MAUB_10620.

## Other genes on the map
MAUB_39690: alpha-methylacyl-CoA racemase [K01796; EC 5.1.99.4]
MAUB_64880: ferredoxin, 2Fe-2S [K04755]
MAUB_41550: dimethylsulfone monooxygenase [K17228; EC 1.14.14.35]
MAUB_26470: 3-oxo-4-pregnene-20-carboxyl-CoA dehydrogenase alpha subunit [K22821; EC 1.3.99.-]
MAUB_26460: 3-oxo-4-pregnene-20-carboxyl-CoA dehydrogenase beta subunit [K22822; EC 1.3.99.-]
MAUB_26750: 5OH-HIP-CoA dehydrogenase [K28221; EC 1.3.99.-]
MAUB_26530: 3-hydroxyl acyl-CoA dehydrogenase [K28225; EC 1.1.-.-]
MAUB_26550: HIEC-CoA hydrolase [K28227; EC 4.1.-.-]
MAUB_26730: acyl-CoA dehydrogenase [K28230; EC 1.3.99.-]
echA13 (MAUB_13700): enoyl-CoA hydratase [K28232; EC 4.2.1.-]

## Modules complete in this genome
Formaldehyde assimilation, ribulose monophosphate pathway (M00345)
Pentose phosphate pathway (Pentose phosphate cycle) (M00004)
Pentose phosphate pathway, oxidative phase, glucose-6P => ribulose-5P (M00006)
Pentose phosphate pathway, non-oxidative phase, fructose-6P => ribose-5P (M00007)
Assimilatory sulfate reduction, sulfate => H2S (M00176)
Phosphate acetyltransferase-acetate kinase pathway, acetyl-CoA => acetate (M00579)
Methylcitrate cycle (M00982)

## Related pathways
Glycolysis / Gluconeogenesis; Citrate cycle (TCA cycle); Pentose phosphate pathway; Fructose and mannose metabolism; Ascorbate and aldarate metabolism; Purine metabolism; Glycine, serine and threonine metabolism; Lysine biosynthesis; Lysine degradation; Tyrosine metabolism; Phenylalanine metabolism; Chlorocyclohexane and chlorobenzene degradation; Benzoate degradation; Fluorobenzoate degradation; Inositol phosphate metabolism; Pyruvate metabolism; Dioxin degradation; Xylene degradation; Toluene degradation; Chloroalkane and chloroalkene degradation; Naphthalene degradation; Aminobenzoate degradation; Glyoxylate and dicarboxylate metabolism; Styrene degradation; Methane metabolism; Carbon fixation by Calvin cycle; Other carbon fixation pathways; Vitamin B6 metabolism; Nicotinate and nicotinamide metabolism; Atrazine degradation; Limonene degradation; Pinene, camphor and geraniol degradation; Nitrogen metabolism; Sulfur metabolism; Caprolactam degradation; Steroid degradation
